A KEGG organism pathway
Organism: Rhizobium sp. 32-5/1 (Prokaryotes > Bacteria > Alphaproteobacteria > Rhizobium)
Derived from the reference map by orthology, which does not show that the pathway is active here.
Only part of this genome's gene assignments is listed here.

Interactions and regulation (reference wiring, genes placed by orthology)
- beta-Lactam antibiotics indirectly activates P6U16_12225 [oppA]/P6U16_12210 [oppF].

Genes
- P6U16_12210: ABC transporter ATP-binding protein [K10823]
- P6U16_12225: peptide ABC transporter substrate-binding protein [K15580]

This pathway is beta-Lactam resistance - Rhizobium sp. 32-5/1.
KEGG pathway rhio01501
Class: Human Diseases > Drug resistance: antimicrobial
